2-oxoisovalerate decarboxylation to isobutanoyl-CoA in an organism or community that the file does not name
Subsystem of GCA_014931415.1 (dienerlab/2026_strain_course), a genome-scale metabolic model of an organism or community that the file does not name. It holds 12 reactions and 7 genes.

1. pyruvate:NAD+ 2-oxidoreductase (CoA-acetylating), EC 1.2.1.104
   Pyruvate + NAD + CoA → CO2 + NADH + Acetyl-CoA  (cytosol)
   Genes: CP063121_1_1758

2. glycine synthase, EC 1.8.1.4
   NAD + Glycine + Tetrahydrofolate → CO2 + NH3 + NADH + 5-10-Methylenetetrahydrofolate  (cytosol)
   Genes: CP063121_1_1679 or CP063121_1_1756 or CP063121_1_773

3. Dihydrolipoamide:NAD+ oxidoreductase, EC 1.8.1.4
   NAD + Dihydrolipoamide ⇌ H+ + NADH + Lipoamide  (cytosol)
   Genes: CP063121_1_1756 or CP063121_1_841

4. 2-oxoadipate dehydrogenase complex, EC 1.2.4.2
   H+ + NAD + CoA + 2-Oxoadipate → CO2 + NADH + Glutaryl-CoA  (cytosol)
   Genes: CP063121_1_1546 or CP063121_1_1547 or CP063121_1_1756 or CP063121_1_841

5. 2-methylpropanoyl-CoA:enzyme N6-(dihydrolipoyl)lysine S-(2-methylpropanoyl)transferase, EC 2.3.1.168
   Isobutyryl-CoA + Dihydrolipoamide ⇌ CoA + S-(2-Methylpropionyl)-dihydrolipoamide  (cytosol)
   Genes: CP063121_1_1546

6. branched chain alpha-keto acid dehydrogenase E2 subunit (din3), EC 2.3.1.168
   Dihydrolipoamide + 2-Methylbutyryl-CoA ⇌ CoA + S-(2-Methylbutanoyl)-dihydrolipoamide  (cytosol)
   Genes: CP063121_1_1546

7. branched chain alpha-keto acid dehydrogenase E2 subunit (din3), EC 2.3.1.168
   Isovaleryl-CoA + Dihydrolipoamide ⇌ CoA + S-(3-Methylbutanoyl)-dihydrolipoamide  (cytosol)
   Genes: CP063121_1_1546

8. (S)-2-methylbutanoyl-CoA:enzyme N6-(dihydrolipoyl)lysine S-(2-methylbutanoyl)transferase, EC 2.3.1.168
   Dihydrolipoamide + 2-Methylbutyryl-CoA ⇌ CoA + S-(2-Methylbutanoyl)-dihydrolipoamide-E  (cytosol)
   Genes: CP063121_1_1546

9. dihydrolipoylprotein:NAD+ oxidoreductase, EC 1.8.1.4
   NAD + Dihydrolipolprotein ⇌ H+ + NADH + Lipoylprotein  (cytosol)
   Genes: CP063121_1_1756 or CP063121_1_841

10. 3-methylbutanoyl-CoA:enzyme N6-(dihydrolipoyl)lysine S-(3-methylbutanoyl)transferase, EC 2.3.1.168
   Isovaleryl-CoA + Dihydrolipoamide ⇌ CoA + S-(3-Methylbutanoyl)-dihydrolipoamide-E  (cytosol)
   Genes: CP063121_1_1546

11. 2-Oxoglutarate dehydrogenase complex, EC 1.2.4.2
   NAD + CoA + 2-Oxoglutarate → CO2 + NADH + Succinyl-CoA  (cytosol)
   Genes: CP063121_1_1546 or CP063121_1_1547 or CP063121_1_1756 or CP063121_1_841

12. enzyme N6-(dihydrolipoyl)lysine:NAD+ oxidoreductase, EC 1.8.1.4
   NAD + Dihydrolipoamide-E ⇌ H+ + NADH + Enzyme N6-(lipoyl)lysine  (cytosol)
   Genes: CP063121_1_1756 or CP063121_1_841

Genes: CP063121_1_1758, CP063121_1_1679, CP063121_1_1756, CP063121_1_773, CP063121_1_841, CP063121_1_1546, CP063121_1_1547